AGORA 1.03 Corynebacterium ammoniagenes DSM 20306, a genome-scale metabolic model of Corynebacterium ammoniagenes DSM 20306: subsystems with one or two reactions

Aminobenzoate degradation
1. 4-Nitrophenyl phosphate phosphohydrolase (4NTPPH2)
   4-nitrophenyl phosphate(2-) + Water => proton + hydrogenphosphate + 4-Hydroxynitrobenzene, p-Nitrophenol  (cytosol)
   Genes: g.2775.peg.2407 or g.2775.peg.2304

Glutathione metabolism
1. Alanyl Aminopeptidase (Cys-Gly) (AMPTASECG), EC 3.4.11.1, 3.4.11.2, 3.4.11.23
   L-cysteinylglycine + Water => L-cysteine + Glycine  (cytosol)
   Genes: (g.2775.peg.764 or g.2775.peg.154) or g.2775.peg.1070 or g.2775.peg.1129 or (g.2775.peg.669 or g.2775.peg.220)

Biotin metabolism
1. biotin-carboxyl-carrier-protein:carbon-dioxide ligase (ADP-forming) (BTNCLi)
   Holocarboxylase (biotin covalent bound to Lys residue of apoC) + ATP + Bicarbonate => ADP + Carboxybiotin-carboxyl-carrier protein + proton + hydrogenphosphate  (cytosol)
   Genes: unknown gene and (g.2775.peg.325 or g.2775.peg.1589) and unknown gene and (g.2775.peg.325 or g.2775.peg.1589)
2. Biotin synthase (BTS4), EC 2.8.1.6
   S-Adenosyl-L-methionine + Dethiobiotin + Sulfur => Biotin + 5-Deoxyadenosine + proton + L-methionine  (cytosol)
   Genes: 649754.3.peg.813

Nucleotide sugar metabolism
1. Glucose-1-Phosphate Thymidylyltransferase (G1PTT), EC 2.7.7.24
   dTTP + D-Glucose 1-phosphate + proton => dTDP-glucose(2-) + Diphosphate  (cytosol)
   Genes: g.2775.peg.2106
2. DTDPglucose 4, 6-Dehydratase (TDPGDH), EC 4.2.1.46
   dTDP-glucose(2-) => dTDP-4-dehydro-6-deoxy-alpha-D-glucose(2-) + Water  (cytosol)
   Genes: g.2775.peg.2249

tRNA Charging
1. glutamyl-tRNA reductase (GLUTRR), EC 1.2.1.70
   L-Glutamyl-tRNA(Glu) + proton + Nicotinamide adenine dinucleotide phosphate - reduced => L-Glutamate 1-semialdehyde + Nicotinamide adenine dinucleotide phosphate + tRNA (Glu)  (cytosol)
   Genes: g.2775.peg.2370
2. Glutamyl-tRNA synthetase (GLUTRS), EC 6.1.1, 6.1.1.17, 6.1.1.24
   ATP + L-glutamate(1-) + tRNA (Glu) => AMP + L-Glutamyl-tRNA(Glu) + Diphosphate  (cytosol)
   Genes: g.2775.peg.1807

Tetrahydrobiopterin metabolism
1. GTP Cyclohydrolase I (GTPCI), EC 3.5.4.16
   GTP + Water => 7,8-dihydroneopterin 3-triphosphate(4-) + Formate + proton  (cytosol)
   Genes: 649754.3.peg.1395

Squalene and cholesterol synthesis
1. Isopentenyl-Diphosphate D-Isomerase (IPDDI), EC 5.3.3.2
   Isopentenyl diphosphate <=> Dimethylallyl diphosphate  (cytosol)
   Genes: g.2775.peg.1670

Aminophosphonate metabolism
1. phosphonoacetaldehyde hydrolase (PACTH)
   Water + Phosphonoacetaldehyde => acetaldehyde + hydrogenphosphate  (cytosol)
   Genes: g.2775.peg.2458

Methane metabolism
1. (2R)-O-phospho-3-sulfolactate sulfo-lyase (PSLACL)
   (2R)-O-phospho-3-sulfolactic acid <=> proton + Phosphoenolpyruvate + Sulfite  (cytosol)
   Genes: g.2775.peg.680

Vitamin A metabolism
1. Retinol Dehydrogenase (All-Trans) (RDH1), EC 1.1.1.1, 1.1.1.105
   Nicotinamide adenine dinucleotide + All-trans-Retinol <=> proton + Nicotinamide adenine dinucleotide - reduced + All-trans-Retinal  (cytosol)
   Genes: g.2775.peg.1613 or g.2775.peg.119

Bile acid synthesis
1. Palmitoyl Coenzyme A Hydrolase (RE1834C)
   choloyl-CoA(4-) + Water => Cholate + Coenzyme A + proton  (cytosol)
   Genes: g.2775.peg.1377 or g.2775.peg.2269
2. Alcohol Dehydrogenase Bile Acid Biosynthesis (r0739)
   Nicotinamide adenine dinucleotide + 5beta-cholestane-3alpha,7alpha,26-triol <=> proton + Nicotinamide adenine dinucleotide - reduced + 3alpha,7alpha-dihydroxy-5beta-cholestan-26-al  (cytosol)
   Genes: g.2775.peg.1613 or g.2775.peg.119

Lipoate metabolism
1. RE1944 (RE1944C), EC 2.7.7.63, 6.3.1.20
   ATP + Lipoate <=> lipoyl-AMP(1-) + Diphosphate  (cytosol)
   Genes: g.2775.peg.1560

Selenoamino acid metabolism
1. Selenophosphate Synthase (SELNPS), EC 2.7.9.3
   ATP + Water + Selenide => AMP + hydrogenphosphate + Selenophosphate  (cytosol)
   Genes: g.2775.peg.52

Others
1. Peptide-methionine thioredoxin-disulfide S-oxidoreductase (TRDOXOX)
   Water + Peptide-L-methionine + Oxidized thioredoxin <=> Peptide-L-methionine (R)-S-oxide + Reduced thioredoxin  (cytosol)
   Genes: g.2775.peg.1960

CoA catabolism
1. ATP:Pantothenate 4-Phosphotransferase (r0679), EC 2.7.1.33
   N-[(R)-pantothenoyl]-L-cysteinate + ATP <=> N-((R)-4-Phosphopantothenoyl)-L-cysteine + ADP + proton  (cytosol)
   Genes: g.2775.peg.2138